Cardiolipin Biosynthesis CL(i-14:0/i-13:0/i-15:0/a-15:0)[rac] (PW590520)

Organism: Bos taurus
Category: Metabolic
Propagated by homology from PW395007

Description
Cardiolipin (CL) is an important component of the inner mitochondrial membrane where it constitutes about 20% of the total lipid composition. It is essential for the optimal function of numerous enzymes that are involved in mitochondrial energy metabolism (Wikipedia). Cardiolipin biosynthesis occurs mainly in the mitochondria, but there also exists an alternative synthesis route for CDP-diacylglycerol that takes place in the endoplasmic reticulum. This second route may supplement this pathway. All membrane-localized enzymes are coloured dark green in the image. First, dihydroxyacetone phosphate (or glycerone phosphate) from glycolysis is used by the cytosolic enzyme glycerol-3-phosphate dehydrogenase [NAD(+)] to synthesize sn-glycerol 3-phosphate. Second, the mitochondrial outer membrane enzyme glycerol-3-phosphate acyltransferase esterifies an acyl-group to the sn-1 position of sn-glycerol 3-phosphate to form 1-acyl-sn-glycerol 3-phosphate (lysophosphatidic acid or LPA). Third, the enzyme 1-acyl-sn-glycerol-3-phosphate acyltransferase converts LPA into phosphatidic acid (PA or 1,2-diacyl-sn-glycerol 3-phosphate) by esterifying an acyl-group to the sn-2 position of the glycerol backbone. PA is then transferred to the inner mitochondrial membrane to continue cardiolipin synthesis. Fourth, magnesium-dependent phosphatidate cytidylyltransferase catalyzes the conversion of PA into CDP-diacylglycerol. Fifth, CDP-diacylglycerol--glycerol-3-phosphate 3-phosphatidyltransferase synthesizes phosphatidylglycerophosphate (PGP). Sixth, phosphatidylglycerophosphatase and protein-tyrosine phosphatase dephosphorylates PGP to form phosphatidylglycerol (PG). Last, cardiolipin synthase catalyzes the synthesis of cardiolipin by transferring a phosphatidyl group from a second CDP-diacylglycerol to PG. It requires a divalent metal cation cofactor.

Reactions among these elements
1. Dihydroxyacetone phosphate + NADH => Glycerol 3-phosphate + NAD; catalyst: Glycerol-3-phosphate dehydrogenase [NAD(+)], cytoplasmic (GPD1)
2. Isotetradecanoyl-CoA + Glycerol 3-phosphate => Coenzyme A + LysoPA(i-14:0/0:0); catalyst: Glycerol-3-phosphate acyltransferase
3. LysoPA(i-14:0/0:0) + Isotridecanoyl-CoA => PA(i-14:0/i-13:0) + Coenzyme A; catalyst: 1-Acyl-sn-glycerol-3-phosphate acyltransferase epsilon
4. Cytidine triphosphate + PA(i-14:0/i-13:0) => Pyrophosphate + CDP-DG(i-14:0/i-13:0); catalyst: Phosphatidate cytidylyltransferase 2
5. CDP-DG(i-14:0/i-13:0) + Glycerol 3-phosphate => PGP(i-14:0/i-13:0) + Cytidine monophosphate; catalyst: CDP-diacylglycerol--glycerol-3-phosphate 3-phosphatidyltransferase, mitochondrial

Proteins
Glycerol-3-phosphate dehydrogenase [NAD(+)], cytoplasmic (GPD1, Q5EA88); Glycerol-3-phosphate dehydrogenase [NAD(+)], cytoplasmic (GPD1, Q2HJE6); Phosphatidate cytidylyltransferase 2 (CDS2, A0JNC1); CDP-diacylglycerol--glycerol-3-phosphate 3-phosphatidyltransferase, mitochondrial (PGS1, Q2KJ28); Glycerol-3-phosphate acyltransferase; 1-Acyl-sn-glycerol-3-phosphate acyltransferase epsilon; Phosphatidylglycerophosphatase and protein-tyrosine phosphatase 1; Cardiolipin synthase

Genes in the diagram
GPAM, AGPAT4, PTPMT1, CRLS1

Metabolites
CDP-DG(i-14:0/i-13:0); CDP-DG(i-15:0/a-15:0); Coenzyme A; Cytidine monophosphate; Cytidine triphosphate; Dihydroxyacetone phosphate; Glycerol 3-phosphate; Hydrogen Ion; Isotetradecanoyl-CoA; Isotridecanoyl-CoA; LysoPA(i-14:0/0:0); NAD; NADH; PA(i-14:0/i-13:0); PG(16:0/16:0); PGP(i-14:0/i-13:0); Phosphate; Pyrophosphate; Water